# Tyrosine metabolism - Vibrio sp. NTOU-M3
KEGG pathway vio00350
Organism: Vibrio sp. NTOU-M3 (Prokaryotes > Bacteria > other Gammaproteobacteria > Vibrio)
Projected from a reference pathway through KEGG orthologs, so not all of it need apply to this organism.
Only part of this genome's gene assignments is listed here.
Class: Metabolism > Amino acid metabolism

Tyrosine degradation, tyrosine => homogentisate (module M00044, complete in this genome)
1. L-Tyrosine <=> 3-(4-Hydroxyphenyl)pyruvate. L-Tyrosine + 2-Oxoglutarate <=> 3-(4-Hydroxyphenyl)pyruvate + L-Glutamate (R00734, EC 2.6.1.1, 2.6.1.57, 2.6.1.9). Catalysed by aspartate aminotransferase: AB2S62_21880; histidinol-phosphate aminotransferase: hisC (AB2S62_05535); aromatic-amino-acid transaminase: AB2S62_08870.
2. 3-(4-Hydroxyphenyl)pyruvate => Homogentisate. 3-(4-Hydroxyphenyl)pyruvate + Oxygen <=> Homogentisate + CO2 (R02521, EC 1.13.11.27). Catalysed by 4-hydroxyphenylpyruvate dioxygenase: hppD (AB2S62_08185).
3. Homogentisate => 4-Maleylacetoacetate. Homogentisate + Oxygen <=> 4-Maleylacetoacetate (R02519, EC 1.13.11.5). Catalysed by homogentisate 1,2-dioxygenase: AB2S62_08180.
4. 4-Maleylacetoacetate <=> 4-Fumarylacetoacetate (R03181, EC 5.2.1.2). Catalysed by maleylacetoacetate isomerase: maiA (AB2S62_08170).
5. 4-Fumarylacetoacetate => Acetoacetate + Fumarate. Acetoacetate + Fumarate <=> 4-Fumarylacetoacetate + H2O (R01364, EC 3.7.1.2). Catalysed by fumarylacetoacetate (FAA) hydrolase: AB2S62_08175.

Further reactions
* 5-Carboxymethyl-2-hydroxymuconate <=> 5-Carboxy-2-oxohept-3-enedioate (R04379, EC 5.3.3.10). Catalysed by 5-carboxymethyl-2-hydroxymuconate isomerase: AB2S62_13305.
* Succinate semialdehyde => Succinate. Succinate semialdehyde + NAD+ + H2O <=> Succinate + NADH + H+ (R00713, EC 1.2.1.16). Catalysed by succinate-semialdehyde dehydrogenase / glutarate-semialdehyde dehydrogenase: AB2S62_09440.
* Succinate semialdehyde => Succinate. Succinate semialdehyde + NADP+ + H2O <=> Succinate + NADPH + H+ (R00714, EC 1.2.1.16, 1.2.1.79). Catalysed by succinate-semialdehyde dehydrogenase / glutarate-semialdehyde dehydrogenase: AB2S62_09440.
* 3,4-Dihydroxyphenylethyleneglycol <=> 3,4-Dihydroxymandelaldehyde. 3,4-Dihydroxyphenylethyleneglycol + NAD+ <=> 3,4-Dihydroxymandelaldehyde + NADH + H+ (R04880, EC 1.1.1.1). Catalysed by S-(hydroxymethyl)glutathione dehydrogenase / alcohol dehydrogenase: AB2S62_19460; acetaldehyde dehydrogenase / alcohol dehydrogenase: adhE (AB2S62_04270); alcohol dehydrogenase: yiaY (AB2S62_20920).

Modules complete in this genome
* Tyrosine degradation, tyrosine => homogentisate (M00044)
